Lactobacillus curieae CCTCC M 2011381 (Tjmoutinho/Lactobacillus): Glycerophospholipid metabolism
Organism: Lentilactobacillus curieae
9 reactions and 9 genes.
The model file names no subsystems; reactions are grouped by the subsystem or pathway that their identifiers have in BiGG, VMH, KEGG or MetaCyc, so a group may be only a fragment of its pathway.

reaction | equation | compartment | EC | gene rule | PMID
rxn00758_c: sn-Glycero-3-phosphocholine glycerophosphohydrolase | H2O + Glycerophosphocholine => H+ + Glycerol-3-phosphate + Choline | cytosol | 3.1.4.2, 3.1.4.46 | 1138822_._4_._peg_._1095 or 1138822_._4_._peg_._1151 or 1138822_._4_._peg_._28 | -
rxn00612_c: sn-Glycerol-3-phosphate:NADP+ 2-oxidoreductase | NADP + Glycerol-3-phosphate <=> NADPH + H+ + Glycerone-phosphate | cytosol | 1.1.1.94 | 1138822_._4_._peg_._1240 or 1138822_._4_._peg_._1240 | -
rxn00611_c: sn-Glycerol-3-phosphate:NAD+ 2-oxidoreductase | NAD + Glycerol-3-phosphate <=> NADH + H+ + Glycerone-phosphate | cytosol | 1.1.1.8, 1.1.1.94 | 1138822_._4_._peg_._1240 or 1138822_._4_._peg_._1240 | -
rxn05919_c: Acyl-CoA:glycerone-phosphate O-acyltransferase | Glycerone-phosphate + Acyl-CoA <=> CoA + Acylglycerone phosphate | cytosol | 2.3.1.42 | 1138822_._4_._peg_._1687 | -
rxn01073_c: sn-Glycero-3-phosphoethanolamine glycerophosphohydrolase | H2O + Glycerophosphoethanolamine <=> H+ + Glycerol-3-phosphate + Aminoethanol | cytosol | 3.1.4.2, 3.1.4.46 | 1138822_._4_._peg_._1095 or 1138822_._4_._peg_._1151 or 1138822_._4_._peg_._28 | -
rxn00621_c: CTP:sn-glycerol-3-phosphate cytidylyltransferase | CTP + Glycerol-3-phosphate <=> PPi + CDPglycerol | cytosol | 2.7.7.39 | 1138822_._4_._peg_._1811 | -
rxn00539_c: ethanolamine ammonia-lyase (acetaldehyde-forming) | Aminoethanol <=> NH3 + Acetaldehyde | cytosol | 4.3.1.7 | 1138822_._4_._peg_._249 | -
rxn00751_c: ATP:choline phosphotransferase | ATP + Choline <=> ADP + H+ + Phosphocholine | cytosol | 2.7.1.32 | 1138822_._4_._peg_._1002 | -
rxn01479_c: CTP:ethanolamine-phosphate cytidylyltransferase | CTP + Phosphoethanolamine <=> PPi + CDPethanolamine | cytosol | 2.7.7.14 | 1138822_._4_._peg_._1124 | -